Base excision repair - Granulicella sp. 5B5
KEGG pathway grb03410
Organism: Granulicella sp. 5B5 (Prokaryotes > Bacteria > Acidobacteriota > Granulicella)
Projected from a reference pathway through KEGG orthologs, so not all of it need apply to this organism.
Only part of this genome's gene assignments is listed here.
Class: Genetic Information Processing > Replication and repair

## Genes
  GOB94_06265: deoxyribonuclease IV [K01151; EC 3.1.21.2]
  GOB94_08215: DNA-3-methyladenine glycosylase I [K01246; EC 3.2.2.20]
  ligA (GOB94_12315): NAD-dependent DNA ligase LigA [K01972; EC 6.5.1.2]
  GOB94_09315: A/G-specific adenine glycosylase [K03575; EC 3.2.2.31]
  GOB94_13735: Fpg/Nei family DNA glycosylase [K05522; EC 3.2.2.-, 4.2.99.18]
  mutM (GOB94_12085): bifunctional DNA-formamidopyrimidine glycosylase/DNA-(apurinic or apyrimidinic site) lyase [K10563; EC 3.2.2.23, 4.2.99.18]
  GOB94_09105: iron-sulfur cluster loop [K10773; EC 3.2.2.-, 4.2.99.18]
  nth (GOB94_15620): endonuclease III [K10773; EC 3.2.2.-, 4.2.99.18]
  GOB94_14755: uracil-DNA glycosylase [K21929; EC 3.2.2.27]
